UTP and CTP dephosphorylation II in an organism or community that the file does not name
Subsystem of GCA_002925905.1 (dienerlab/2026_strain_course), a genome-scale metabolic model of an organism or community that the file does not name. It holds 17 reactions and 23 genes.

1. ATP diphosphohydrolase (phosphate-forming), EC 3.6.1.5
   2 H2O + ATP → 2 Phosphate + 3 H+ + AMP  (cytosol)
   Genes: PRDB01000024_1_52

2. ATP phosphohydrolase (protein-secreting), EC 7.6.2.2
   H2O + ATP → Phosphate + H+ + ADP  (cytosol)
   Genes: PRDB01000001_1_243 or PRDB01000001_1_1299 or PRDB01000001_1_167 or PRDB01000001_1_233 or PRDB01000001_1_532 or PRDB01000001_1_770 or PRDB01000001_1_789 or PRDB01000002_1_342 or PRDB01000002_1_591 or PRDB01000003_1_26 or PRDB01000004_1_438 or PRDB01000007_1_65 or PRDB01000010_1_106 or PRDB01000010_1_107 or PRDB01000010_1_123 or PRDB01000011_1_78 or PRDB01000014_1_172 or PRDB01000015_1_107 or PRDB01000017_1_4 or PRDB01000017_1_65 or PRDB01000024_1_52

3. ADP phosphohydrolase, EC 3.6.1.5
   H2O + ADP → Phosphate + 2 H+ + AMP  (cytosol)
   Genes: PRDB01000024_1_52

4. UDP phosphohydrolase, EC 3.6.1.5
   H2O + UDP → Phosphate + 2 H+ + UMP  (cytosol)
   Genes: PRDB01000024_1_52

5. UTP phosphohydrolase, EC 3.6.1.5
   H2O + UTP → Phosphate + H+ + UDP  (cytosol)
   Genes: PRDB01000024_1_52

6. GDP phosphohydrolase, EC 3.6.1.5
   H2O + GDP → Phosphate + 2 H+ + GMP  (cytosol)
   Genes: PRDB01000024_1_52

7. GTP phosphohydrolase (vesicle-releasing), EC 3.6.1.5
   H2O + GTP → Phosphate + H+ + GDP  (cytosol)
   Genes: PRDB01000024_1_52

8. UTP:ammonia ligase(ADP-forming), EC 6.3.4.2
   NH3 + ATP + UTP → Phosphate + 2 H+ + ADP + CTP  (cytosol)
   Genes: PRDB01000020_1_35

9. CTP phosphohydrolase, EC 3.6.1.5
   H2O + CTP → Phosphate + H+ + CDP  (cytosol)
   Genes: PRDB01000024_1_52

10. CDP phosphohydrolase, EC 3.6.1.5
   H2O + CDP → Phosphate + 2 H+ + CMP  (cytosol)
   Genes: PRDB01000024_1_52

11. UTP:L-glutamine amido-ligase (ADP-forming), EC 6.3.4.2
   H2O + ATP + L-Glutamine + UTP → Phosphate + 2 H+ + ADP + L-Glutamate + CTP  (cytosol)
   Genes: PRDB01000020_1_35

12. ITP phosphohydrolase, EC 3.6.1.5
   H2O + ITP → Phosphate + H+ + IDP  (cytosol)
   Genes: PRDB01000024_1_52

13. IDP phosphohydrolase, EC 3.6.1.5
   H2O + IDP → Phosphate + 2 H+ + IMP  (cytosol)
   Genes: PRDB01000024_1_52

14. dTTP nucleotidohydrolase, EC 3.6.1.5
   H2O + TTP → Phosphate + H+ + dTDP  (cytosol)
   Genes: PRDB01000024_1_52

15. dTDP phosphohydrolase, EC 3.6.1.5
   H2O + dTDP → Phosphate + 2 H+ + dTMP  (cytosol)
   Genes: PRDB01000024_1_52

16. ATP diphosphohydrolase (phosphate-forming), EC 3.6.1.5
   2 H2O + UTP → 2 Phosphate + 3 H+ + UMP  (cytosol)
   Genes: PRDB01000024_1_52

17. rxn13771, EC 3.6.1.54
   2 H+ + O2 + 2 NADH → 2 H2O + 2 NAD  (cytosol)
   Genes: PRDB01000010_1_182 or PRDB01000024_1_52

Genes: PRDB01000024_1_52, PRDB01000001_1_243, PRDB01000001_1_1299, PRDB01000001_1_167, PRDB01000001_1_233, PRDB01000001_1_532, PRDB01000001_1_770, PRDB01000001_1_789, PRDB01000002_1_342, PRDB01000002_1_591, PRDB01000003_1_26, PRDB01000004_1_438, PRDB01000007_1_65, PRDB01000010_1_106, PRDB01000010_1_107, PRDB01000010_1_123, PRDB01000011_1_78, PRDB01000014_1_172, PRDB01000015_1_107, PRDB01000017_1_4, PRDB01000017_1_65, PRDB01000020_1_35, PRDB01000010_1_182